Terpenoid backbone biosynthesis in Fusobacterium nucleatum subsp. vincentii 4_1_13
Subsystem of AGORA 1.03 Fusobacterium nucleatum subsp. vincentii 4_1_13, a genome-scale metabolic model of Fusobacterium nucleatum subsp. vincentii 4_1_13. It holds 13 reactions and 9 genes.

1. 1-deoxy-D-xylulose 5-phosphate synthase (DXPS), EC 2.2.1.7
   Glyceraldehyde 3-phosphate + H+ + pyruvate → CO2 + 1-deoxy-D-xylulose 5-phosphate  (cytosol)
   Genes: 469606.3.peg.269 or 469606.3.peg.638

2. 1-deoxy-D-xylulose reductoisomerase, reversible (DXPRIr)
   1-deoxy-D-xylulose 5-phosphate + H+ + NADPH ⇌ 2-C-methyl-D-erythritol 4-phosphate + NADP+  (cytosol)
   Genes: 469606.3.peg.384

3. 2-C-methyl-D-erythritol 4-phosphate cytidylyltransferase (MEPCT), EC 2.7.7.60
   2-C-methyl-D-erythritol 4-phosphate + CTP + H+ → 4-(cytidine 5-diphospho)-2-C-methyl-D-erythritol + Diphosphate  (cytosol)
   Genes: 469606.3.peg.1630

4. 4-(cytidine 5-diphospho)-2-C-methyl-D-erythritol kinase (CDPMEK), EC 2.7.1.148
   4-(cytidine 5-diphospho)-2-C-methyl-D-erythritol + ATP → 2-phospho-4-(cytidine 5-diphospho)-2-C-methyl-D-erythritol + ADP + H+  (cytosol)
   Genes: 469606.3.peg.1985

5. 2-C-methyl-D-erythritol 2,4-cyclodiphosphate synthase (MECDPS), EC 4.6.1.12
   2-phospho-4-(cytidine 5-diphospho)-2-C-methyl-D-erythritol → 2-C-methyl-D-erythritol 2,4-cyclodiphosphate + CMP  (cytosol)
   Genes: 469606.3.peg.1182

6. 2C-methyl-D-erythritol 2,4 cyclodiphosphate dehydratase (MECDPDH2)
   2-C-methyl-D-erythritol 2,4-cyclodiphosphate + NADH → 1-hydroxy-2-methyl-2-(E)-butenyl 4-diphosphate + H2O + NAD+  (cytosol)
   Genes: 469606.3.peg.86

7. 1-hydroxy-2-methyl-2-(E)-butenyl 4-diphosphate reductase (dmpp) (DMPPS), EC 1.17.1.2
   1-hydroxy-2-methyl-2-(E)-butenyl 4-diphosphate + H+ + NADH → Dimethylallyl diphosphate + H2O + NAD+  (cytosol)
   Genes: 469606.3.peg.1174

8. 4-hydroxy-3-methylbut-2-enyl diphosphate reductase (NADP), reversible (DMPPS2r)
   1-hydroxy-2-methyl-2-(E)-butenyl 4-diphosphate + H+ + NADPH ⇌ Dimethylallyl diphosphate + H2O + NADP+  (cytosol)
   Genes: 469606.3.peg.1174

9. 1-hydroxy-2-methyl-2-(E)-butenyl 4-diphosphate reductase (ipdp) (IPDPS), EC 1.17.1.2
   1-hydroxy-2-methyl-2-(E)-butenyl 4-diphosphate + H+ + NADH → H2O + Isopentenyl diphosphate + NAD+  (cytosol)
   Genes: 469606.3.peg.1174

10. geranylgeranyltranstransferase (GGTT), EC 2.5.1.81
   2-trans,6-trans,10-trans-geranylgeranyl diphosphate(3-) + Isopentenyl diphosphate → all-trans-Pentaprenyl diphosphate + Diphosphate  (cytosol)
   Genes: 469606.3.peg.426

11. trans-pentaprenyltranstransferase (PPTT), EC 2.5.1.-
   Isopentenyl diphosphate + all-trans-Pentaprenyl diphosphate → all-trans-Hexaprenyl diphosphate + Diphosphate  (cytosol)
   Genes: 469606.3.peg.426

12. trans-hexaprenyltranstransferase (HEXTT), EC 2.5.1.-
   all-trans-Hexaprenyl diphosphate + Isopentenyl diphosphate → all-trans-Heptaprenyl diphosphate + Diphosphate  (cytosol)
   Genes: 469606.3.peg.426

13. isopentenyl-diphosphateNAD(P)+ oxidoreductase (IPDPS2)
   1-hydroxy-2-methyl-2-(E)-butenyl 4-diphosphate + H+ + NADPH → H2O + Isopentenyl diphosphate + NADP+  (cytosol)
   Genes: 469606.3.peg.1174